SRR9222308.asm1 (Gibbons-Lab/2021_microbiome_course_data): Transport, Inner Membrane (part 2 of 2)
Organism: an organism or community that the file does not name
181 reactions and 119 genes.
The model file names no subsystems; reactions are grouped by the subsystem or pathway that their identifiers have in BiGG, VMH, KEGG or MetaCyc, so a group may be only a fragment of its pathway.

96. Nitrogen exchange, diffusion (periplasm)
   Nitrogen [periplasm] <=> Nitrogen [cytosol]
   MetaNetX MNXR101799

97. Ammonia transport out via proton antiport
   H+ [periplasm] + Ammonium [cytosol] => H+ [cytosol] + Ammonium [periplasm]
   Genes: k79_94_32

98. NMN permease (periplasm)
   NMN [periplasm] => NMN [cytosol]
   Genes: k79_90_2
   Rhea 28482, 28483; MetaNetX MNXR101972

99. Nitrate transport via ABC system (periplasm), EC 3.6.3.26
   ATP [cytosol] + H2O [cytosol] + Nitrate [periplasm] => ADP [cytosol] + H+ [cytosol] + Nitrate [cytosol] + Phosphate [cytosol]
   Genes: k79_55_58 or k79_85_41 or (k79_55_57 and k79_55_58) or (k79_55_58 and k79_85_41) or (k79_55_57 and k79_55_58 and k79_85_41)
   Rhea 13181, 13182; MetaNetX MNXR101991

100. Ornithine transport via ABC system (periplasm), EC 3.6.3.21
   ATP [cytosol] + H2O [cytosol] + Ornithine [periplasm] => ADP [cytosol] + H+ [cytosol] + Ornithine [cytosol] + Phosphate [cytosol]
   Genes: k79_79_29 or k79_96_10 or (k79_117_48 and k79_96_10) or (k79_68_5 and k79_96_10) or (k79_117_50 and k79_92_9 and k79_96_10)
   Rhea 29883, 29884; MetaNetX MNXR102222

101. Phosphatidate transport via ABC system (n-C12:0, periplasm)
   ATP [cytosol] + H2O [cytosol] + 1,2-didodecanoyl-sn-glycerol 3-phosphate [cytosol] => ADP [cytosol] + H+ [cytosol] + 1,2-didodecanoyl-sn-glycerol 3-phosphate [periplasm] + Phosphate [cytosol]
   Genes: k79_44_11
   MetaNetX MNXR102304

102. Phosphatidate transport via ABC system (n-C14:0, periplasm)
   ATP [cytosol] + H2O [cytosol] + 1,2-ditetradecanoyl-sn-glycerol 3-phosphate [cytosol] => ADP [cytosol] + H+ [cytosol] + 1,2-ditetradecanoyl-sn-glycerol 3-phosphate [periplasm] + Phosphate [cytosol]
   Genes: k79_44_11
   MetaNetX MNXR102305

103. Phosphatidate transport via ABC system (n-C14:1, periplasm)
   ATP [cytosol] + H2O [cytosol] + 1,2-ditetradec-7-enoyl-sn-glycerol 3-phosphate [cytosol] => ADP [cytosol] + H+ [cytosol] + 1,2-ditetradec-7-enoyl-sn-glycerol 3-phosphate [periplasm] + Phosphate [cytosol]
   Genes: k79_44_11
   MetaNetX MNXR102306

104. Phosphatidate transport via ABC system (n-C16:0, periplasm)
   ATP [cytosol] + H2O [cytosol] + 1,2-dihexadecanoyl-sn-glycerol 3-phosphate [cytosol] => ADP [cytosol] + H+ [cytosol] + 1,2-dihexadecanoyl-sn-glycerol 3-phosphate [periplasm] + Phosphate [cytosol]
   Genes: k79_44_11
   MetaNetX MNXR102307

105. Phosphatidate transport via ABC system (n-C16:1, periplasm)
   ATP [cytosol] + H2O [cytosol] + 1,2-dihexadec-9-enoyl-sn-glycerol 3-phosphate [cytosol] => ADP [cytosol] + H+ [cytosol] + 1,2-dihexadec-9-enoyl-sn-glycerol 3-phosphate [periplasm] + Phosphate [cytosol]
   Genes: k79_44_11
   MetaNetX MNXR102308

106. Phosphatidate transport via ABC system (n-C18:0, periplasm)
   ATP [cytosol] + H2O [cytosol] + 1,2-dioctadecanoyl-sn-glycerol 3-phosphate [cytosol] => ADP [cytosol] + H+ [cytosol] + 1,2-dioctadecanoyl-sn-glycerol 3-phosphate [periplasm] + Phosphate [cytosol]
   Genes: k79_44_11
   MetaNetX MNXR102309

107. Phosphatidate transport via ABC system (n-C18:1, periplasm)
   ATP [cytosol] + H2O [cytosol] + 1,2-dioctadec-11-enoyl-sn-glycerol 3-phosphate [cytosol] => ADP [cytosol] + H+ [cytosol] + 1,2-dioctadec-11-enoyl-sn-glycerol 3-phosphate [periplasm] + Phosphate [cytosol]
   Genes: k79_44_11
   MetaNetX MNXR102310

108. Phosphatidylethanolamine transport via ABC system (n-C12:0, periplasm)
   ATP [cytosol] + H2O [cytosol] + Phosphatidylethanolamine (didodecanoyl, n-C12:0) [cytosol] => ADP [cytosol] + H+ [cytosol] + Phosphatidylethanolamine (didodecanoyl, n-C12:0) [periplasm] + Phosphate [cytosol]
   Genes: k79_44_11
   MetaNetX MNXR102441

109. Phosphatidylethanolamine transport via ABC system (n-C14:1, periplasm)
   ATP [cytosol] + H2O [cytosol] + Phosphatidylethanolamine (ditetradec-7-enoyl, n-C14:1) [cytosol] => ADP [cytosol] + H+ [cytosol] + Phosphatidylethanolamine (ditetradec-7-enoyl, n-C14:1) [periplasm] + Phosphate [cytosol]
   Genes: k79_44_11
   MetaNetX MNXR102443

110. Phosphatidylethanolamine transport via ABC system (n-C16:1, periplasm)
   ATP [cytosol] + H2O [cytosol] + Phosphatidylethanolamine (dihexadec-9enoyl, n-C16:1) [cytosol] => ADP [cytosol] + H+ [cytosol] + Phosphatidylethanolamine (dihexadec-9enoyl, n-C16:1) [periplasm] + Phosphate [cytosol]
   Genes: k79_44_11
   MetaNetX MNXR102445

111. Phosphatidylglycerol transport via ABC system (n-C12:0, periplasm)
   ATP [cytosol] + H2O [cytosol] + Phosphatidylglycerol (didodecanoyl, n-C12:0) [cytosol] => ADP [cytosol] + H+ [cytosol] + Phosphatidylglycerol (didodecanoyl, n-C12:0) [periplasm] + Phosphate [cytosol]
   Genes: k79_44_11
   MetaNetX MNXR102516

112. Phosphatidylglycerol transport via ABC system (n-C14:0, periplasm)
   ATP [cytosol] + H2O [cytosol] + Phosphatidylglycerol (ditetradecanoyl, n-C14:0) [cytosol] => ADP [cytosol] + H+ [cytosol] + Phosphatidylglycerol (ditetradecanoyl, n-C14:0) [periplasm] + Phosphate [cytosol]
   Genes: k79_44_11
   MetaNetX MNXR102517

113. Phosphatidylglycerol transport via ABC system (n-C14:1, periplasm)
   ATP [cytosol] + H2O [cytosol] + Phosphatidylglycerol (ditetradec-7-enoyl, n-C14:1) [cytosol] => ADP [cytosol] + H+ [cytosol] + Phosphatidylglycerol (ditetradec-7-enoyl, n-C14:1) [periplasm] + Phosphate [cytosol]
   Genes: k79_44_11
   MetaNetX MNXR102518

114. Phosphatidylglycerol transport via ABC system (n-C16:0, periplasm)
   ATP [cytosol] + H2O [cytosol] + Phosphatidylglycerol (dihexadecanoyl, n-C16:0) [cytosol] => ADP [cytosol] + H+ [cytosol] + Phosphatidylglycerol (dihexadecanoyl, n-C16:0) [periplasm] + Phosphate [cytosol]
   Genes: k79_44_11
   MetaNetX MNXR102519

115. Phosphatidylglycerol transport via ABC system (n-C16:1, periplasm)
   ATP [cytosol] + H2O [cytosol] + Phosphatidylglycerol (dihexadec-9-enoyl, n-C16:1) [cytosol] => ADP [cytosol] + H+ [cytosol] + Phosphatidylglycerol (dihexadec-9-enoyl, n-C16:1) [periplasm] + Phosphate [cytosol]
   Genes: k79_44_11
   MetaNetX MNXR102520

116. Phosphatidylglycerol transport via ABC system (n-C18:0, periplasm)
   ATP [cytosol] + H2O [cytosol] + Phosphatidylglycerol (dioctadecanoyl, n-C18:0) [cytosol] => ADP [cytosol] + H+ [cytosol] + Phosphatidylglycerol (dioctadecanoyl, n-C18:0) [periplasm] + Phosphate [cytosol]
   Genes: k79_44_11
   MetaNetX MNXR102521

117. Phosphatidylglycerol transport via ABC system (n-C18:1, periplasm)
   ATP [cytosol] + H2O [cytosol] + Phosphatidylglycerol (dioctadec-11-enoyl, n-C18:1) [cytosol] => ADP [cytosol] + H+ [cytosol] + Phosphatidylglycerol (dioctadec-11-enoyl, n-C18:1) [periplasm] + Phosphate [cytosol]
   Genes: k79_44_11
   MetaNetX MNXR102524

118. Phosphatidylglycerophosphate transport via ABC system (n-C12:0, periplasm)
   ATP [cytosol] + H2O [cytosol] + Phosphatidylglycerophosphate (didodecanoyl, n-C12:0) [cytosol] => ADP [cytosol] + H+ [cytosol] + Phosphatidylglycerophosphate (didodecanoyl, n-C12:0) [periplasm] + Phosphate [cytosol]
   Genes: k79_44_11
   MetaNetX MNXR102550

119. Phosphatidylglycerophosphate transport via ABC system (n-C14:0, periplasm)
   ATP [cytosol] + H2O [cytosol] + Phosphatidylglycerophosphate (ditetradecanoyl, n-C14:0) [cytosol] => ADP [cytosol] + H+ [cytosol] + Phosphatidylglycerophosphate (ditetradecanoyl, n-C14:0) [periplasm] + Phosphate [cytosol]
   Genes: k79_44_11
   MetaNetX MNXR102551

120. Phosphatidylglycerophosphate transport via ABC system (n-C14:1, periplasm)
   ATP [cytosol] + H2O [cytosol] + Phosphatidylglycerophosphate (ditetradec-7-enoyl, n-C14:1) [cytosol] => ADP [cytosol] + H+ [cytosol] + Phosphatidylglycerophosphate (ditetradec-7-enoyl, n-C14:1) [periplasm] + Phosphate [cytosol]
   Genes: k79_44_11
   MetaNetX MNXR102552

121. Phosphatidylglycerophosphate transport via ABC system (n-C16:0, periplasm)
   ATP [cytosol] + H2O [cytosol] + Phosphatidylglycerophosphate (dihexadecanoyl, n-C16:0) [cytosol] => ADP [cytosol] + H+ [cytosol] + Phosphatidylglycerophosphate (dihexadecanoyl, n-C16:0) [periplasm] + Phosphate [cytosol]
   Genes: k79_44_11
   MetaNetX MNXR102553

122. Phosphatidylglycerophosphate transport via ABC system (n-C16:1, periplasm)
   ATP [cytosol] + H2O [cytosol] + Phosphatidylglycerophosphate (dihexadec-9-enoyl, n-C16:1) [cytosol] => ADP [cytosol] + H+ [cytosol] + Phosphatidylglycerophosphate (dihexadec-9-enoyl, n-C16:1) [periplasm] + Phosphate [cytosol]
   Genes: k79_44_11
   MetaNetX MNXR102554

123. Phosphatidylglycerophosphate transport via ABC system (n-C18:0, periplasm)
   ATP [cytosol] + H2O [cytosol] + Phosphatidylglycerophosphate (dioctadecanoyl, n-C18:0) [cytosol] => ADP [cytosol] + H+ [cytosol] + Phosphatidylglycerophosphate (dioctadecanoyl, n-C18:0) [periplasm] + Phosphate [cytosol]
   Genes: k79_44_11
   MetaNetX MNXR102555

124. Phosphatidylglycerophosphate transport via ABC system (n-C18:1, periplasm)
   ATP [cytosol] + H2O [cytosol] + Phosphatidylglycerophosphate (dioctadec-11-enoyl, n-C18:1) [cytosol] => ADP [cytosol] + H+ [cytosol] + Phosphatidylglycerophosphate (dioctadec-11-enoyl, n-C18:1) [periplasm] + Phosphate [cytosol]
   Genes: k79_44_11
   MetaNetX MNXR102558

125. Phosphate transport in via three Na+ symporter (periplasm)
   3 Sodium [periplasm] + Phosphate [periplasm] => 3 Sodium [cytosol] + Phosphate [cytosol]
   Genes: k79_38_33
   MetaNetX MNXR102874

126. L-Prolinylglycine (Pro-Gly) transport via ABC system (periplasm)
   ATP [cytosol] + H2O [cytosol] + L-Prolinylglycine [periplasm] => ADP [cytosol] + H+ [cytosol] + Phosphate [cytosol] + L-Prolinylglycine [cytosol]
   Genes: (k79_103_18 and k79_103_19 and k79_103_20 and k79_103_21) or (k79_103_18 and k79_103_19 and k79_103_20 and k79_103_21 and k79_103_22) or (k79_103_18 and k79_103_19 and k79_103_20 and k79_103_21 and k79_109_59) or (k79_103_18 and k79_103_19 and k79_103_20 and k79_103_21 and k79_26_21)
   MetaNetX MNXR103190

127. L-proline transport via ABC system (periplasm)
   ATP [cytosol] + H2O [cytosol] + L-Proline [periplasm] => ADP [cytosol] + H+ [cytosol] + Phosphate [cytosol] + L-Proline [cytosol]
   Genes: k79_104_43 or k79_104_56 or k79_106_70 or k79_85_41 or (k79_68_6 and k79_96_11)
   Rhea 29815, 29816; MetaNetX MNXR103210

128. Pseudouridine transport via permease
   Pseudouridine [periplasm] => Pseudouridine [cytosol]
   Genes: k79_101_162

129. Putrescine transport via ABC system (periplasm), EC 3.6.3.31
   ATP [cytosol] + H2O [cytosol] + Putrescine [periplasm] => ADP [cytosol] + H+ [cytosol] + Phosphate [cytosol] + Putrescine [cytosol]
   Genes: k79_70_28 or k79_70_30 or (k79_6_22 and k79_70_30) or (k79_103_65 and k79_6_23 and k79_70_29) or (k79_70_28 and k79_70_29 and k79_70_30) or (k79_6_25 and k79_70_28 and k79_70_29 and k79_70_30) or (k79_70_27 and k79_70_28 and k79_70_29 and k79_70_30)
   Rhea 29995, 29996; MetaNetX MNXR103338

130. D-ribose transport via ABC system (periplasm), EC 3.6.3.17
   ATP [cytosol] + H2O [cytosol] + D-Ribose [periplasm] => ADP [cytosol] + H+ [cytosol] + Phosphate [cytosol] + D-Ribose [cytosol]
   Genes: k79_106_45 or k79_35_41
   Rhea 29903, 29904; MetaNetX MNXR104034

131. Salmochelin S4 transport via ABC system periplasm
   ATP [cytosol] + H2O [cytosol] + Salmochelin-S4 [cytosol] => ADP [cytosol] + H+ [cytosol] + Phosphate [cytosol] + Salmochelin-S4 [periplasm]
   Genes: k79_44_11 or k79_92_166
   MetaNetX MNXR104260

132. Sulfite transport via ABC system (periplasm)
   ATP [cytosol] + H2O [cytosol] + Sulfite [periplasm] => ADP [cytosol] + H+ [cytosol] + Phosphate [cytosol] + Sulfite [cytosol]
   Genes: k79_103_65 or (k79_55_58 and k79_92_245)
   MetaNetX MNXR104458

133. Sucrose transport via PEP:Pyr  (periplasm)
   Phosphoenolpyruvate [cytosol] + Sucrose [periplasm] => Pyruvate [cytosol] + Sucrose 6-phosphate [cytosol]
   Genes: k79_79_46 or (k79_103_73 and k79_103_75) or (k79_101_109 and k79_103_73 and k79_103_75)
   MetaNetX MNXR104643

134. D Tagatose transport via PEPPyr PTS periplasm
   Phosphoenolpyruvate [cytosol] + D-Tagatose [periplasm] => Pyruvate [cytosol] + D-Tagatose-1-phosphate [cytosol]
   Genes: k79_103_73 and k79_106_30
   MetaNetX MNXR104711

135. Thymidine transport in via proton symport (periplasm)
   H+ [periplasm] + Thymidine [periplasm] => H+ [cytosol] + Thymidine [cytosol]
   Genes: k79_101_162
   Rhea 29955, 29956; MetaNetX MNXR104818

136. L-threonine transport via ABC system (periplasm)
   ATP [cytosol] + H2O [cytosol] + L-Threonine [periplasm] => ADP [cytosol] + H+ [cytosol] + Phosphate [cytosol] + L-Threonine [cytosol]
   Genes: k79_106_70 or k79_21_48 or k79_92_161
   MetaNetX MNXR104849

137. Trinitrotoluene transport via diffusion  periplasm to cytosol  irreversible
   2 4 6 Trinitrotoluene [periplasm] => 2 4 6 Trinitrotoluene [cytosol]

138. Trehalose transport via PEP:Pyr PTS (periplasm), EC 2.7.1.69
   Phosphoenolpyruvate [cytosol] + Trehalose [periplasm] => Pyruvate [cytosol] + Alpha,alpha'-Trehalose 6-phosphate [cytosol]
   Genes: (k79_103_73 and k79_103_75) or (k79_103_75 and k79_106_59) or (k79_103_73 and k79_103_75 and k79_106_59)
   MetaNetX MNXR104931

139. Uric acid transporter
   H+ [periplasm] + Urate [periplasm] => H+ [cytosol] + Urate [cytosol]
   Genes: k79_94_7

140. Uracil transport in via proton symport (periplasm)
   H+ [periplasm] + Uracil [periplasm] => H+ [cytosol] + Uracil [cytosol]
   Genes: k79_55_24 or k79_94_7
   Rhea 29239, 29240; MetaNetX MNXR105148

141. Urea transport via facilitate diffusion (periplasm)
   Urea [periplasm] <=> Urea [cytosol]
   Rhea 32799, 32800; MetaNetX MNXR105156

142. Xanthine transport in via proton symport (periplasm)
   H+ [periplasm] + Xanthine [periplasm] => H+ [cytosol] + Xanthine [cytosol]
   Genes: k79_55_24 or k79_94_7
   Rhea 29663, 29664; MetaNetX MNXR105227

143. Xanthine reversible transport (periplasm)
   Xanthine [periplasm] <=> Xanthine [cytosol]
   MetaNetX MNXR105226

144. D-xylose transport via ABC system (periplasm)
   ATP [cytosol] + H2O [cytosol] + D-Xylose [periplasm] => ADP [cytosol] + H+ [cytosol] + Phosphate [cytosol] + D-Xylose [cytosol]
   Genes: k79_35_41
   Rhea 29899, 29900; MetaNetX MNXR105268

145. D-xylose transport in via proton symport (periplasm)
   H+ [periplasm] + D-Xylose [periplasm] => H+ [cytosol] + D-Xylose [cytosol]
   Genes: k79_100_30
   Rhea 28959, 28960; MetaNetX MNXR105271

146. Cadmium (Cd+2) transport out via proton antiport (periplasm)
   Cadmium [cytosol] + H+ [periplasm] + Potassium [periplasm] => Cadmium [periplasm] + H+ [cytosol] + Potassium [cytosol]
   Genes: k79_101_148
   MetaNetX MNXR96498

147. Ammonium transport out via K+ antiport (periplasm)
   Potassium [cytosol] + Ammonium [periplasm] => Potassium [periplasm] + Ammonium [cytosol]
   Genes: k79_92_156
   MetaNetX MNXR101952

148. Cobalt transport out via proton antiporter (periplasm)
   Co2+ [cytosol] + H+ [periplasm] + Potassium [periplasm] => Co2+ [periplasm] + H+ [cytosol] + Potassium [cytosol]
   Genes: k79_101_148
   MetaNetX MNXR96822

149. Iron(II) transport out via antiport (periplasm)
   Fe2+ [cytosol] + H+ [periplasm] + Potassium [periplasm] => Fe2+ [periplasm] + H+ [cytosol] + Potassium [cytosol]
   Genes: k79_101_148
   MetaNetX MNXR99507

150. Iron (II) transport via ABC system (GTP) (periplasm)
   Fe2+ [periplasm] + GTP [cytosol] + H2O [cytosol] => Fe2+ [cytosol] + GDP [cytosol] + H+ [cytosol] + Phosphate [cytosol]
   Genes: k79_27_1 or k79_67_81
   MetaNetX MNXR99502

151. Nickel transport out via antiport (periplasm)
   H+ [periplasm] + Potassium [periplasm] + Nickel [cytosol] => H+ [cytosol] + Potassium [cytosol] + Nickel [periplasm]
   Genes: k79_101_148
   MetaNetX MNXR101957

152. Zinc transport out via antiport (periplasm)
   H+ [periplasm] + Potassium [periplasm] + Zinc [cytosol] => H+ [cytosol] + Potassium [cytosol] + Zinc [periplasm]
   Genes: k79_101_148
   MetaNetX MNXR105279

153. D-carnitine transport via ABC system (periplasm)
   ATP [cytosol] + D-Carnitine [periplasm] + H2O [cytosol] => ADP [cytosol] + D-Carnitine [cytosol] + H+ [cytosol] + Phosphate [cytosol]
   Genes: k79_104_43 or k79_106_70
   MetaNetX MNXR96902

154. L-carnitine/D-carnitine antiporter (periplasm)
   D-Carnitine [cytosol] + L-Carnitine [periplasm] => D-Carnitine [periplasm] + L-Carnitine [cytosol]
   MetaNetX MNXR96909

155. Chromate transport via ABC system (periplasm)
   ATP [cytosol] + Chromate [periplasm] + H2O [cytosol] => ADP [cytosol] + Chromate [cytosol] + H+ [cytosol] + Phosphate [cytosol]
   Genes: k79_103_65 or (k79_55_58 and k79_92_245)
   MetaNetX MNXR96912

156. Chromate transport out via proton antiport (cytoplasm to periplasm)
   Chromate [cytosol] + H+ [periplasm] => Chromate [periplasm] + H+ [cytosol]
   Genes: k79_119_42
   MetaNetX MNXR96913

157. L-cysteine export via ABC system (cytoplasm to periplasm), EC 3.6.3.21
   ATP [cytosol] + L-Cysteine [cytosol] + H2O [cytosol] => ADP [cytosol] + L-Cysteine [periplasm] + H+ [cytosol] + Phosphate [cytosol]
   Genes: (k79_44_10 and k79_92_194) or (k79_92_167 and k79_92_194) or (k79_92_194 and k79_92_39)
   Rhea 29783, 29784; MetaNetX MNXR97026

158. L-cysteine uptake via ABC system (periplasm), EC 3.6.3.21
   ATP [cytosol] + L-Cysteine [periplasm] + H2O [cytosol] => ADP [cytosol] + L-Cysteine [cytosol] + H+ [cytosol] + Phosphate [cytosol]
   Genes: (k79_117_50 and k79_68_6 and k79_92_9) or (k79_117_50 and k79_92_10 and k79_92_9)
   Rhea 29783, 29784; MetaNetX MNXR97025

159. Formate transport via proton symport (uptake only, periplasm)
   Formate [periplasm] + H+ [periplasm] => Formate [cytosol] + H+ [cytosol]
   Genes: k79_83_103
   MetaNetX MNXR99621

160. Formate transport via diffusion (cytoplasm to periplasm)
   Formate [cytosol] => Formate [periplasm]
   Genes: k79_83_103
   Rhea 29679, 29680; MetaNetX MNXR99620

161. Glycine betaine transport via ABC system (periplasm)
   ATP [cytosol] + Glycine betaine [periplasm] + H2O [cytosol] => ADP [cytosol] + Glycine betaine [cytosol] + H+ [cytosol] + Phosphate [cytosol]
   Genes: k79_101_157 or k79_104_43 or k79_106_44 or k79_26_5 or k79_26_54 or k79_85_41
   Rhea 32783, 32784; MetaNetX MNXR100314

162. Glycine betaine transport via proton antiport (periplasm)
   Glycine betaine [cytosol] + H+ [periplasm] => Glycine betaine [periplasm] + H+ [cytosol]

163. Glutathione export via ABC system (cytoplasm to periplasm)
   ATP [cytosol] + Reduced glutathione [cytosol] + H2O [cytosol] => ADP [cytosol] + Reduced glutathione [periplasm] + H+ [cytosol] + Phosphate [cytosol]
   Genes: k79_44_11 or (k79_44_10 and k79_92_194) or (k79_92_167 and k79_92_194) or (k79_92_194 and k79_92_39)
   Rhea 29787, 29788; MetaNetX MNXR100447

164. Reduced glutathione via ABC system (periplasm)
   ATP [cytosol] + Reduced glutathione [periplasm] + H2O [cytosol] => ADP [cytosol] + Reduced glutathione [cytosol] + H+ [cytosol] + Phosphate [cytosol]
   Genes: (k79_103_21 and k79_103_22 and k79_19_36 and k79_26_23) or (k79_103_21 and k79_103_22 and k79_26_23 and k79_26_25) or (k79_103_21 and k79_109_59 and k79_26_23 and k79_26_25)
   Rhea 29787, 29788; MetaNetX MNXR100448

165. L-isoleucine transport via ABC system (periplasm)
   ATP [cytosol] + H2O [cytosol] + L-Isoleucine [periplasm] => ADP [cytosol] + H+ [cytosol] + L-Isoleucine [cytosol] + Phosphate [cytosol]
   Genes: k79_106_70 or k79_21_48 or k79_92_161 or k79_94_51 or (k79_68_6 and k79_96_11)
   Rhea 29819, 29820; MetaNetX MNXR100821

166. L-isoleucine transport out via proton antiport (periplasm)
   H+ [periplasm] + L-Isoleucine [cytosol] => H+ [cytosol] + L-Isoleucine [periplasm]
   Genes: k79_92_190

167. L-isoleucine reversible transport via proton symport (periplasm)
   H+ [periplasm] + L-Isoleucine [periplasm] => H+ [cytosol] + L-Isoleucine [cytosol]
   Genes: k79_101_191
   MetaNetX MNXR100822

168. L-leucine transport via ABC system (periplasm)
   ATP [cytosol] + H2O [cytosol] + L-Leucine [periplasm] => ADP [cytosol] + H+ [cytosol] + L-Leucine [cytosol] + Phosphate [cytosol]
   Genes: k79_104_56 or k79_106_70 or k79_21_48 or k79_92_161 or k79_94_51 or (k79_68_6 and k79_96_11)
   Rhea 29807, 29808; MetaNetX MNXR101054

169. L-leucine transport out via proton antiport (periplasm)
   H+ [periplasm] + L-Leucine [cytosol] => H+ [cytosol] + L-Leucine [periplasm]
   Genes: k79_92_190

170. L-leucine reversible transport via proton symport (periplasm)
   H+ [periplasm] + L-Leucine [periplasm] => H+ [cytosol] + L-Leucine [cytosol]
   Genes: k79_101_191
   MetaNetX MNXR101055

171. L-methionine transport via ABC system (periplasm)
   ATP [cytosol] + H2O [cytosol] + L-Methionine [periplasm] => ADP [cytosol] + H+ [cytosol] + L-Methionine [cytosol] + Phosphate [cytosol]
   Genes: (k79_68_6 and k79_96_11) or (k79_79_29 and k79_79_30) or (k79_104_43 and k79_104_44 and k79_104_45) or (k79_104_43 and k79_79_30 and k79_79_31) or (k79_79_29 and k79_79_30 and k79_79_31)
   Rhea 29779, 29780; MetaNetX MNXR101489

172. L-methionine tranport out via proton antiport (periplasm)
   H+ [periplasm] + L-Methionine [cytosol] => H+ [cytosol] + L-Methionine [periplasm]
   Genes: k79_92_190

173. Manganese transport in via permease (no H+)
   Manganese [cytosol] => Manganese [periplasm]
   Genes: k79_55_2

174. Manganese (Mn+2) transport in via proton symport (periplasm)
   H+ [periplasm] + Manganese [periplasm] => H+ [cytosol] + Manganese [cytosol]
   Genes: k79_106_47
   Rhea 29007, 29008; MetaNetX MNXR101681

175. Protoheme transport via ABC system  periplasm to cytosol
   ATP [cytosol] + H2O [cytosol] + Protoheme [periplasm] => ADP [cytosol] + H+ [cytosol] + Protoheme [cytosol] + Phosphate [cytosol]
   Genes: k79_41_64

176. Protoheme transport via ABC system (periplasm), EC 3.6.3.41
   ATP [cytosol] + H2O [cytosol] + Protoheme [cytosol] => ADP [cytosol] + H+ [cytosol] + Protoheme [periplasm] + Phosphate [cytosol]
   Rhea 19261, 19262; MetaNetX MNXR102624

177. Spermidine transport via ABC system (periplasm), EC 3.6.3.31
   ATP [cytosol] + H2O [cytosol] + Spermidine [periplasm] => ADP [cytosol] + H+ [cytosol] + Phosphate [cytosol] + Spermidine [cytosol]
   Genes: k79_70_28 or (k79_6_22 and k79_70_30) or (k79_103_65 and k79_6_23 and k79_70_29) or (k79_70_27 and k79_70_28 and k79_70_29 and k79_70_30)
   Rhea 29999, 30000; MetaNetX MNXR104494

178. Spermidine transport out via proton antiport (periplasm)
   H+ [periplasm] + Spermidine [cytosol] => H+ [cytosol] + Spermidine [periplasm]
   Rhea 28735, 28736; MetaNetX MNXR104497

179. L-valine transport via ABC system (periplasm)
   ATP [cytosol] + H2O [cytosol] + L-Valine [periplasm] => ADP [cytosol] + H+ [cytosol] + Phosphate [cytosol] + L-Valine [cytosol]
   Genes: k79_106_70 or k79_21_48 or k79_92_161 or k79_94_51 or (k79_68_6 and k79_96_11)
   Rhea 29803, 29804; MetaNetX MNXR105187

180. L-valine transport out via proton antiport (periplasm)
   H+ [periplasm] + L-Valine [cytosol] => H+ [cytosol] + L-Valine [periplasm]
   Genes: k79_92_190

181. L-valine reversible transport via proton symport (periplasm)
   H+ [periplasm] + L-Valine [periplasm] => H+ [cytosol] + L-Valine [cytosol]
   Genes: k79_101_191
   MetaNetX MNXR105188